28135.5 (emmamglass/PATHGENN): Citrate cycle (TCA cycle)
Organism: Segatella oris
4 reactions and 9 genes.
The model file names no subsystems; reactions are grouped by the subsystem or pathway that their identifiers have in BiGG, VMH, KEGG or MetaCyc, so a group may be only a fragment of its pathway.
Gene identifiers with a prefix, such as aoe:Clos_0588, appear to be sequence matches in KEGG and can belong to other species.

- Succinate + Q ⇌ Fumarate + QH2 in the cytosol. Complex_II (EC 1.3.5.1), encoded by aoe:Clos_0588 or poc:NCTC13071_00503 or caba:SBC2_75270 or poc:NCTC13071_00506 or poc:NCTC13071_00505.
- L-Malate ⇌ H2O + Fumarate in the cytosol. Fumarate Hydratase (EC 4.2.1.2), encoded by poc:NCTC13071_02228.
- ATP + Pyruvate + H2CO3 → ADP + Phosphate + Oxaloacetate + H+ in the cytosol. Pyruvic Carboxylase (EC 6.4.1.1), encoded by poc:NCTC13071_00919 or acou:A5CBH24_22560.
- NAD + L-Malate ⇌ NADH + Oxaloacetate + H+ in the cytosol. Malate Dehydrogenase (Nad) (EC 1.1.1.299, 1.1.1.37), encoded by poc:NCTC13071_00263.

Genes: aoe:Clos_0588, poc:NCTC13071_00503, caba:SBC2_75270, poc:NCTC13071_00506, poc:NCTC13071_00505, poc:NCTC13071_02228, poc:NCTC13071_00919, acou:A5CBH24_22560, poc:NCTC13071_00263